One subsystem of modelTryMod (ZenglerLab/Thauera), a genome-scale metabolic model of an organism or community that the file does not name: 32 reactions and 40 genes.

- 2-Oxoglutarate + 4-Aminobutanoate -> L-Glutamate + Succinic semialdehyde in the cytosol. 4-aminobutyrate transaminase (EC 2.6.1.19), encoded by (TMZ1T_RS02065) or (TMZ1T_RS04810) or (TMZ1T_RS12775) or (TMZ1T_RS17855).
- ATP + L-Glutamate -> ADP + L-Glutamate 5-phosphate in the cytosol. Glutamate 5-kinase (EC 2.7.2.11), encoded by TMZ1T_RS08050.
- H+ + Nicotinamide adenine dinucleotide phosphate - reduced + L-Glutamate 5-phosphate -> Phosphate + Nicotinamide adenine dinucleotide phosphate + L-Glutamate 5-semialdehyde in the cytosol. Glutamate-5-semialdehyde dehydrogenase (EC 1.2.1.41), encoded by TMZ1T_RS05865.
- L-Glutamate 5-semialdehyde -> H+ + 1-Pyrroline-5-carboxylate + H2O in the cytosol. L-glutamate 5-semialdehyde dehydratase (spontaneous), no gene assigned.
- Nicotinamide adenine dinucleotide + 1-Pyrroline-5-carboxylate + 2 H2O -> H+ + L-Glutamate + Nicotinamide adenine dinucleotide - reduced in the cytosol. 1-pyrroline-5-carboxylate dehydrogenase (EC 1.2.1.88, 1.5.1.12), encoded by (TMZ1T_RS02060) or (TMZ1T_RS02760) or (TMZ1T_RS14245) or (TMZ1T_RS19125).
- 2-Oxoglutarate + N2-Acetyl-L-ornithine <-> N-Acetyl-L-glutamate 5-semialdehyde + L-Glutamate in the cytosol. Acetylornithine transaminase (EC 2.6.1.11), encoded by (TMZ1T_RS02065) or (TMZ1T_RS04810) or (TMZ1T_RS12775) or (TMZ1T_RS17855).
- N-Acetyl-L-glutamate 5-semialdehyde + Phosphate + Nicotinamide adenine dinucleotide phosphate <-> H+ + Nicotinamide adenine dinucleotide phosphate - reduced + N-Acetyl-L-glutamyl 5-phosphate in the cytosol. N-acetyl-g-glutamyl-phosphate reductase (EC 1.2.1.38), encoded by TMZ1T_RS06040.
- N-Acetyl-L-glutamate 5-semialdehyde + H2O -> Acetate + L-Glutamate 5-semialdehyde in the cytosol. N-acetylornithine deacetylase, encoded by TMZ1T_RS10860.
- Acetyl-CoA + L-Glutamate -> H+ + N-Acetyl-L-glutamate + Coenzyme A in the cytosol. N-acetylglutamate synthase (EC 2.3.1.1), encoded by TMZ1T_RS07495.
- ATP + N-Acetyl-L-glutamate -> ADP + N-Acetyl-L-glutamyl 5-phosphate in the cytosol. Acetylglutamate kinase (EC 2.7.2.8), encoded by TMZ1T_RS05685.
- 2 H+ + 1-Pyrroline-5-carboxylate + Nicotinamide adenine dinucleotide phosphate - reduced -> Nicotinamide adenine dinucleotide phosphate + L-Proline in the cytosol. Pyrroline-5-carboxylate reductase (EC 1.5.1.2), encoded by TMZ1T_RS17945.
- Ubiquinone-8 + L-Proline -> H+ + Ubiquinol-8 + 1-Pyrroline-5-carboxylate in the cytosol. Proline dehydrogenase (q8), encoded by (TMZ1T_RS02060) or (TMZ1T_RS02760) or (TMZ1T_RS14245) or (TMZ1T_RS19125).
- ATP + L-Proline + TRNA(Pro) -> Diphosphate + AMP + L-Prolyl-tRNA(Pro) in the cytosol. Prolyl-tRNA synthetase (EC 6.1.1.15), encoded by (TMZ1T_RS06005) or (TMZ1T_RS14455).
- Nicotinamide adenine dinucleotide + H2O + Succinic semialdehyde -> 2 H+ + Succinate + Nicotinamide adenine dinucleotide - reduced in the cytosol. Succinate-semialdehyde dehydrogenase (NAD) (EC 1.2.1.16, 1.2.1.24), encoded by (TMZ1T_RS02060) or (TMZ1T_RS03110) or (TMZ1T_RS09110) or (TMZ1T_RS13680) or (TMZ1T_RS14245).
- H+ + Nicotinamide adenine dinucleotide - reduced + Succinic semialdehyde <-> Nicotinamide adenine dinucleotide + Gamma-hydroxybutyrate in the cytosol. Gamma-hydroxybutyrate dehydrogenase (NADH) (EC 1.1.1.61), encoded by (TMZ1T_RS06355) or (TMZ1T_RS15875) or (TMZ1T_RS15880).
- N2-Acetyl-L-ornithine + H2O -> Acetate + Ornithine in the cytosol. Acetylornithine deacetylase (EC 3.5.1.14, 3.5.1.16), encoded by b3957.
- Carbamoyl phosphate + Ornithine <-> H+ + L-Citrulline + Phosphate in the cytosol. Ornithine carbamoyltransferase (EC 2.1.3.3), encoded by TMZ1T_RS12770.
- L-Citrulline + L-Aspartate + ATP -> H+ + N(omega)-(L-Arginino)succinate + Diphosphate + AMP in the cytosol. Argininosuccinate synthase (EC 6.3.4.5), encoded by b3172.
- N(omega)-(L-Arginino)succinate <-> L-Arginine + Fumarate in the cytosol. Argininosuccinate lyase (EC 4.3.2.1), encoded by TMZ1T_RS07050.
- H+ + L-Arginine -> Agmatine + CO2 in the cytosol. Arginine decarboxylase (EC 4.1.1.19), encoded by TMZ1T_RS07835.
- L-Arginine + ATP + TRNA(Arg) -> Diphosphate + AMP + L-Arginyl-tRNA(Arg) in the cytosol. Arginyl-tRNA synthetase (EC 6.1.1.19), encoded by TMZ1T_RS03505.
- L-Arginine + Pyruvate <-> L-Alanine + 2-Oxoarginine in the cytosol. L Arginine pyruvate transaminase (EC 2.6.1.84), encoded by (TMZ1T_RS05325) or (TMZ1T_RS12295).
- H+ + 2-Oxoarginine -> CO2 + 4-Guanidinobutanal in the cytosol. Oxoarginine decarboxylase (EC 4.1.1.75), encoded by (TMZ1T_RS13715) or (TMZ1T_RS14715).
- Nicotinamide adenine dinucleotide + H2O + 4-Guanidinobutanal -> 2 H+ + Nicotinamide adenine dinucleotide - reduced + 4 Guanidinobutanoate in the cytosol. 4 Guanidinobutanoate (EC 1.2.1.54), encoded by (TMZ1T_RS02060) or (TMZ1T_RS02760) or (TMZ1T_RS03110) or (TMZ1T_RS03730) or (TMZ1T_RS09110) or (TMZ1T_RS13680) or (TMZ1T_RS14245) or (TMZ1T_RS14795) or (TMZ1T_RS19580).
- H+ + Ornithine -> Putrescine + CO2 in the cytosol. Ornithine Decarboxylase (EC 4.1.1.17), encoded by TMZ1T_RS07835.
- 2-Oxoglutarate + Putrescine -> 4-Aminobutanal + L-Glutamate in the cytosol. Putrescine Transaminase (EC 2.6.1.29, 2.6.1.82), encoded by (TMZ1T_RS02065) or (TMZ1T_RS04810) or (TMZ1T_RS12775).
- S-Adenosylmethioninamine + Putrescine -> H+ + 5-Methylthioadenosine + Spermidine in the cytosol. Spermidine synthase (EC 2.5.1.16), encoded by TMZ1T_RS19785.
- Ornithine -> Ammonium + L-Proline in the cytosol. Ornithine cyclodeaminase (EC 4.3.1.12), encoded by TMZ1T_RS02840.
- 2 ATP + L-Glutamine + Bicarbonate + H2O -> 2 H+ + 2 ADP + Phosphate + Carbamoyl phosphate + L-Glutamate in the cytosol. Carbamoyl-phosphate synthase (glutamine-hydrolysing) (EC 6.3.5.5), encoded by (TMZ1T_RS08550) and (TMZ1T_RS08555).
- 2-Oxoglutarate + N2-Succinyl-L-ornithine -> N2-Succinyl-L-glutamate 5-semialdehyde + L-Glutamate in the cytosol. Succinylornithine transaminase (EC 2.6.1.81), encoded by (TMZ1T_RS02065) or (TMZ1T_RS04810) or (TMZ1T_RS12775) or (TMZ1T_RS17855).
- N2-Succinyl-L-glutamate 5-semialdehyde + Nicotinamide adenine dinucleotide + H2O -> 2 H+ + N2-Succinyl-L-glutamate + Nicotinamide adenine dinucleotide - reduced in the cytosol. Succinylglutamic semialdehyde dehydrogenase (EC 1.2.1.71), encoded by (TMZ1T_RS02065) or (TMZ1T_RS04810) or (TMZ1T_RS12775) or (TMZ1T_RS17855).
- 1,5-Diaminopentane + S-Adenosylmethioninamine -> H+ + 5-Methylthioadenosine + N-3-aminopropyl-1,5-diaminopentane in the cytosol. Aminopropylcadaverine synthase (EC 2.5.1, 2.5.1.16), encoded by TMZ1T_RS19785.

Subsystem: Arginine and Proline Metabolism